One subsystem of Listeria_monocytogenes_4b_F2365 (opencobra/cobratoolbox), a genome-scale metabolic model of Listeria monocytogenes ATCC 19115: 7 reactions and 11 genes.

- 4 Fe2+ + 4 H+ + O2 -> 4 Fe3+ + 2 H2O in the cytosol. Ferroxidase (EC 1.16.3.1), encoded by 265669.14.peg.957.
- ATP + GTP -> AMP + Guanosine 3-diphosphate 5-triphosphate + H+ in the cytosol. GTP diphosphokinase (EC 2.7.6.5), encoded by 265669.14.peg.1534 or (265669.14.peg.982 or 265669.14.peg.824 or 265669.14.peg.814).
- H2O + NMN -> phosphate + N-Ribosylnicotinamide in the cytosol. 5-Nucleotidase (dTMP) (EC 3.1.3.35, 3.1.3.5, 3.1.3.89), encoded by 265669.14.peg.147.
- ATP + Riboflavin -> ADP + FMN + H+ in the cytosol. Riboflavin Kinase (EC 2.7.1.26), encoded by (265669.14.peg.759 or 265669.14.peg.1339) and (265669.14.peg.759 or 265669.14.peg.1339).
- ATP + FMN + H+ -> FAD + Diphosphate in the cytosol. FMN Adenylyltransferase (EC 2.7.7.2), encoded by (265669.14.peg.759 or 265669.14.peg.1339) and (265669.14.peg.759 or 265669.14.peg.1339).
- FMN + H+ + NADH -> Reduced FMN + NAD+ in the cytosol. FMN reductase (EC 1.5.1.-, 1.5.1.36, 1.5.1.39), encoded by 265669.14.peg.2311.
- FMN + H+ + NADPH -> Reduced FMN + NADP+ in the cytosol. FMN reductase (EC 1.5.1.-, 1.5.1.38, 1.5.1.39), encoded by 265669.14.peg.2311 or (265669.14.peg.951 or 265669.14.peg.2128).

Genes: 265669.14.peg.957, 265669.14.peg.759, 265669.14.peg.1339, 265669.14.peg.2311, 265669.14.peg.951, 265669.14.peg.2128, 265669.14.peg.1534, 265669.14.peg.982, 265669.14.peg.824, 265669.14.peg.814, 265669.14.peg.147

Subsystem: Vitamin B2 metabolism